1163740.3 (emmamglass/PATHGENN): Pyrimidine metabolism
Organism: Helicobacter pylori Shi112
48 reactions and 51 genes.
The model file names no subsystems; reactions are grouped by the subsystem or pathway that their identifiers have in BiGG, VMH, KEGG or MetaCyc, so a group may be only a fragment of its pathway.
The model names genes by KEGG entries, such as hhp:HPSH112_07445. These are probably homologs, not this organism's own genes.

reaction | equation | compartment | EC | gene rule | PMID
rxn05818_c: Deoxycytidine Triphosphate:Dna Deoxynucleotidyltransferase (Dna-Directed) | PPi => dCTP | cytosol | 2.7.7.7 | hhp:HPSH112_07445 or rub:GBA63_16850 or hhp:HPSH112_06225 or ncn:BZZ01_21415 or sta:STHERM_c22350 or hhp:HPSH112_04545 or hhp:HPSH112_03435 or hhp:HPSH112_07395 or hhp:HPSH112_07850 or hhp:HPSH112_02400 or hhp:HPSH112_06130 or got:AXE85_05415 or rgn:RGna_12450 | -
rxn32567_c: Dctp Deaminase | H2O + H+ + dCTP <=> NH3 + dUTP | cytosol | 3.5.4.13 | hhp:HPSH112_05365 | -
rxn32257_c: Dutp Pyrophosphatase | dUTP + H2O => dUMP + PPi + 2 H+ | cytosol | 3.6.1.19, 3.6.1.23 | hhp:HPSH112_02680 | -
rxn29956_c: 5'-Nucleotidase (Dump) | H2O + dUMP => Deoxyuridine + Phosphate | cytosol | 3.1.3.5 | hsd:SD1D_2073 or hhp:HPSH112_04830 or tnr:Thena_1171 | -
rxn01799_c: deoxyuridine:orthophosphate 2-deoxy-D-ribosyltransferase | Phosphate + Deoxyuridine <=> Uracil + deoxyribose-1-phosphate | cytosol | 2.4.2.1, 2.4.2.23, 2.4.2.3 | hhp:HPSH112_05865 or grl:LPB144_01320 | -
rxn01800_c: Deoxycytidine aminohydrolase | H2O + H+ + Deoxycytidine <=> NH3 + Deoxyuridine | cytosol | 3.5.4.14, 3.5.4.5 | dau:Daud_2046 | -
rxn30447_c: ATP:dUMP phosphotransferase | ATP + H+ + dUMP <=> ADP + dUDP | cytosol | 2.7.4.4, 2.7.4.9 | hhp:HPSH112_07465 | -
rxn30431_c: 2'-Deoxyuridine 5'-diphosphate:oxidized-thioredoxin | UDP + trdrd <=> dUDP + trdox + H2O | cytosol | 1.17.4.1 | hhp:HPSH112_03615 or hhp:HPSH112_05390 | -
rxn33340_c: Dudp Phosphotransferase | ATP + dUDP <=> ADP + dUTP | cytosol | 2.7.4.6 | hhp:HPSH112_01040 | -
rxn30430_c: 2'-Deoxycytidine diphosphate:oxidized-thioredoxin 2'-oxidoreductase | CDP + trdrd <=> dCDP + H2O + trdox | cytosol | 1.17.4.1 | hhp:HPSH112_03615 or hhp:HPSH112_05390 | -
rxn32308_c: Dcdp Phosphotransferase | ATP + dCDP <=> ADP + dCTP | cytosol | 2.7.4.6 | hhp:HPSH112_01040 | -
rxn32758_c: Thioredoxin Reductase (Nadph) | NADPH + H+ + trdox <=> NADP + trdrd | cytosol | 1.6.4.5, 1.8.1.9 | hhp:HPSH112_02860 or mhad:B586_16720 or hhp:HPSH112_05790 or tsh:Tsac_0928 | -
rxn04464_c: 5,10-Methylenetetrahydrofolate,Nadph:Dump C-Methyltransferase | 5-10-Methylenetetrahydrofolate + dUMP + FADH2 <=> FAD + Tetrahydrofolate + dTMP | cytosol | 2.1.1.148 | hhp:HPSH112_07735 | -
rxn29955_c: 5'-nucleotidase (dTMP) | dTMP + H2O => Thymidine + Phosphate | cytosol | 3.1.3.35, 3.1.3.5 | hsd:SD1D_2073 or hhp:HPSH112_04830 or tnr:Thena_1171 | -
rxn33672_c: Thymidylate Kinase | ATP + H+ + dTMP <=> dTDP + ADP | cytosol | 2.7.4.12, 2.7.4.13, 2.7.4.9 | hhp:HPSH112_07465 | -
rxn32898_c: Dtdp Phosphotransferase | ATP + dTDP <=> ADP + TTP | cytosol | 2.7.4.6 | hhp:HPSH112_01040 | -
rxn05819_c: Deoxythymidine Triphosphate:Dna Deoxynucleotidyltransferase (Dna-Directed) | PPi => TTP | cytosol | 2.7.7.7 | hhp:HPSH112_07445 or rub:GBA63_16850 or hhp:HPSH112_06225 or ncn:BZZ01_21415 or sta:STHERM_c22350 or hhp:HPSH112_04545 or hhp:HPSH112_03435 or hhp:HPSH112_07395 or hhp:HPSH112_07850 or hhp:HPSH112_02400 or hhp:HPSH112_06130 or got:AXE85_05415 or rgn:RGna_12450 | -
rxn38060_c: CARBPSYN-RXN | L-Glutamine + H2CO3 + H2O + 2 ATP => Carbamoylphosphate + 2 ADP + Phosphate + L-Glutamate + 2 H+ | cytosol | 6.3.5.5 | hhp:HPSH112_06165 or haxi:HAALTHF_04080n or hhp:HPSH112_04775 | -
rxn35448_c: ASPCARBTRANS-RXN | L-Aspartate + Carbamoylphosphate => Phosphate + H+ + N-Carbamoyl-L-aspartate | cytosol | 2.1.3.2 | hhp:HPSH112_02090 | -
rxn35449_c: Dihydroorotase | N-Carbamoyl-L-aspartate + H+ <=> H2O + S-Dihydroorotate | cytosol | 3.5.2.3 | hhp:HPSH112_01630 or hhp:HPSH112_04125 | -
rxn31423_c: (S)-dihydroorotate:quinone oxidoreductase | Chinone + S-Dihydroorotate <=> Quinol + Orotate | cytosol | 1.3.5.2 | hhp:HPSH112_02450 | -
rxn38243_c: OPRT | PPi + H+ + Orotidylic acid <=> Orotate + PRPP | cytosol | 2.4.2.10 | hhp:HPSH112_06290 | -
rxn29952_c: 5'-Nucleotidase (Dcmp) | dCMP + H2O => Deoxycytidine + Phosphate | cytosol | 3.1.3.-, 3.1.3.5 | hsd:SD1D_2073 or hhp:HPSH112_04830 or tnr:Thena_1171 | -
rxn05843_c: Polyribonucleotide:Phosphate Uridylyltransferase | Phosphate => UDP | cytosol | 2.7.7.8 | hhp:HPSH112_06050 | -
rxn05845_c: Polyribonucleotide:Phosphate Cytidylyltransferase | Phosphate => CDP | cytosol | 2.7.7.8 | hhp:HPSH112_06050 | -
rxn32981_c: ATP:CDP phosphotransferase | ATP + CDP <=> ADP + CTP | cytosol | 2.7.4.6 | hhp:HPSH112_01040 | -
rxn00407_c: CTP aminohydrolase | H2O + CTP + H+ <=> NH3 + UTP | cytosol | 3.5.4.13 | hhp:HPSH112_05365 | -
rxn33242_c: CTP synthase | H2O + ATP + L-Glutamine + UTP => ADP + Phosphate + L-Glutamate + CTP + 2 H+ | cytosol | 6.3.4.2 | hhp:HPSH112_02000 or hhm:BN341_18130 | -
rxn32058_c: Utp:Ammonia Ligase (Adp-Forming) | ATP + NH3 + UTP => ADP + Phosphate + CTP + 2 H+ | cytosol | 6.3.4.2 | hhp:HPSH112_02000 or hhm:BN341_18130 | -
rxn33550_c: ATP:UDP phosphotransferase | ATP + UDP <=> ADP + UTP | cytosol | 2.7.4.6 | hhp:HPSH112_01040 | -
rxn33392_c: Beta-ureidopropionase | 3-Ureidopropanoate + H2O + 2 H+ => CO2 + NH3 + beta-Alanine | cytosol | 3.5.1.6 | sulc:CVO_06135 | -
rxn15490_c: 3-Ureidoisobutyrate amidohydrolase | 3-Ureidoisobutyrate + H2O + 2 H+ => L-3-Amino-isobutyrate + CO2 + NH3 | cytosol | 3.5.1.6 | sulc:CVO_06135 | -
rxn16149_c: 3-Hydroxypropionate:Nadp+ Oxidoreductase | Hydracrylic acid + NADP <=> 3-Oxopropanoate + NADPH + H+ | cytosol | 1.1.1.-, 1.1.1.298 | hhp:HPSH112_05425 | -
rxn38244_c: ODCase | Orotidylic acid + H+ => CO2 + UMP | cytosol | 4.1.1.23 | hhp:HPSH112_00025 | -
rxn32095_c: Ump Kinase | ATP + H+ + UMP <=> ADP + UDP | cytosol | 2.7.4.14, 2.7.4.22, 2.7.4.4 | hhp:HPSH112_03110 | -
rxn31059_c: Rxnqt-4150 | H2O + UMP => Phosphate + Uridine | cytosol | 3.1.3.5 | hhp:HPSH112_04830 or tnr:Thena_1171 | -
rxn33463_c: Cytidine Deaminase | Cytidine + H2O + H+ <=> Uridine + NH3 | cytosol | 3.5.4.5 | dau:Daud_2046 | -
rxn01025_c: 5-Methylcytosine aminohydrolase | 5-Methylcytosine + H2O + H+ <=> Thymine + NH3 | cytosol | 3.5.4.1 | loki:Lokiarch_40350 | -
rxn00717_c: Cytosine aminohydrolase | Cytosine + H2O + H+ => Uracil + NH3 | cytosol | 3.5.4.1 | loki:Lokiarch_40350 | -
rxn05848_c: UTP:RNA uridylyltransferase | PPi => UTP | cytosol | 2.7.7.48, 2.7.7.52, 2.7.7.6 | hhp:HPSH112_05965 or hps:HPSH_02930 or hhp:HPSH112_06475 | -
rxn05847_c: Ctp:Rna Cytidylyltransferase (Dna-Directed) | PPi => CTP | cytosol | 2.7.7.48, 2.7.7.6 | hhp:HPSH112_05965 or hps:HPSH_02930 or hhp:HPSH112_06475 | -
rxn19341_c: 2',3'-Cyclic UMP 3'-nucleotidohydrolase | 2',3'-Cyclic UMP + H2O <=> 3'-UMP + H+ | cytosol | 3.1.4.16 | hhp:HPSH112_00500 | -
rxn17767_c: 3'-nucleotidase (3'-UMP) | H2O + 3'-UMP => Phosphate + Uridine | cytosol | 3.1.3.6 | hhp:HPSH112_00500 | -
rxn19340_c: 2',3'-Cyclic CMP 3'-nucleotidohydrolase | 2',3'-Cyclic CMP + H2O <=> 3'-CMP + H+ | cytosol | 3.1.4.16 | hhp:HPSH112_00500 | -
rxn17766_c: 3'-nucleotidase (3'-cMP) | H2O + 3'-CMP => Phosphate + Cytidine | cytosol | 3.1.3.6 | hhp:HPSH112_00500 | -
rxn32982_c: Cytidine-5'-Monophosphate Phosphohydrolase | H2O + CMP => Phosphate + Cytidine | cytosol | 3.1.3.5, 3.1.3.91 | hhp:HPSH112_04830 or tnr:Thena_1171 | -
rxn00107_c: Atp:2'-Deoxy-5-Hydroxymethylcytidine-5'-Diphosphate Phosphotransferase | 2'-Deoxy-5-hydroxymethylcytidine-5'-diphosphate + ATP <=> 2'-Deoxy-5-hydroxymethylcytidine-5'-triphosphate + ADP | cytosol | 2.7.4.6 | hhp:HPSH112_01040 | -
rxn16828_c: R09982 | (2Z)-3-aminoprop-2-enoate => (2Z)-3-aminoprop-2-eneperoxoic acid | cytosol | - | atn:FM020_07960 | -